Genome-scale model of Yarrowia lipolytica W29 (yhong075-sketch/iyali26_gem): Nicotinate and nicotinamide metabolism
Organism: Yarrowia lipolytica
19 reactions and 16 genes.

1. NAD kinase, EC 2.7.1.23
   NAD + ATP + H+_p+1 → NADP(+)_C21H28N7O17P3 + ADP  (mitochondria)
   Genes: COBRAProtein501 [YALI1E28545g] or YALI1_E32908g [YALI1E32908g] or YALI1_E21312g [YALI1E21312g]

2. NADH kinase, EC 2.7.1.86
   NADH + ATP → NADPH + ADP  (cytoplasm)
   Genes: COBRAProtein501 [YALI1E28545g] or YALI1_E32908g [YALI1E32908g]

3. NADH kinase mitochondrial, EC 2.7.1.86
   NADH + ATP → NADPH + ADP  (mitochondria)
   Genes: COBRAProtein501 [YALI1E28545g] or YALI1_E32908g [YALI1E32908g] or YALI1_E21312g [YALI1E21312g]

4. NAPRtase, EC 2.4.2.11, 6.3.4.21
   3 H+_p+1 + nicotinate + PRPP → diphosphate + nicotinic acid D-ribonucleotide  (mitochondria)
   Genes: YALI1_B00214g [YALI1B00214g]

5. nicotinate-nucleotide diphosphorylase (carboxylating), EC 2.4.2.19
   3 H+_p+1 + PRPP + quinolinate → CO2 + diphosphate + nicotinic acid D-ribonucleotide  (mitochondria)
   Genes: YALI1_E08382g [YALI1E08382g]

6. NAD kinase, EC 2.7.1.23
   NAD + ATP + H+_p+1 → NADP(+)_C21H28N7O17P3 + ADP  (cytoplasm)
   Genes: COBRAProtein501 [YALI1E28545g] or YALI1_E32908g [YALI1E32908g]

7. NAD synthase, EC 6.3.5.1
   H2O + L-glutamine + ATP + deamido-NAD(+) → L-glutamate + AMP + NAD + diphosphate  (cytoplasm)
   Genes: YALI1_A21156g [YALI1A21156g]

8. NAPRtase, EC 2.4.2.11, 6.3.4.21
   5 H+_p+1 + PRPP + nicotinate → diphosphate + nicotinate D-ribonucleotide  (cytoplasm)
   Genes: YALI1_B00214g [YALI1B00214g]

9. nicotinate-nucleotide adenylyltransferase, EC 2.7.7.1, 2.7.7.18
   ATP + nicotinate D-ribonucleotide → diphosphate + deamido-NAD(+)  (cytoplasm)
   Genes: COBRAProtein538 [YALI1E30400g] or YALI1_A20611g [YALI1A20611g]

10. nucleotidase (nicotinate D-ribonucleotide), EC 3.1.3.5
   H2O + nicotinate D-ribonucleotide → phosphate + nicotinate D-ribonucleoside  (cytoplasm)
   Genes: COBRAProtein871 [YALI1A07887g] or YALI1_C27229g [YALI1C27229g]

11. purine-nucleoside phosphorylase (nicotinate), EC 2.4.2.1
   phosphate + nicotinate D-ribonucleoside ⇌ H+_p+1 + nicotinate + alpha-D-ribose 1-phosphate  (cytoplasm)
   Genes: YALI1_F37714g [YALI1F37714g]

12. nicotinate-nucleotide diphosphorylase (carboxylating), EC 2.4.2.19
   5 H+_p+1 + PRPP + quinolinate → CO2 + diphosphate + nicotinate D-ribonucleotide  (cytoplasm)
   Genes: YALI1_E08382g [YALI1E08382g]

13. nucleotidase (NMN), EC 3.1.3.5
   H2O + NMN + H+_p+1 → phosphate + nicotinamide ribose  (cytoplasm)
   Genes: COBRAProtein871 [YALI1A07887g] or YALI1_C27229g [YALI1C27229g]

14. purine-nucleoside phosphorylase, EC 2.4.2.1, 2.4.2.28
   phosphate + nicotinamide ribose → H+_p+1 + nicotinamide + alpha-D-ribose 1-phosphate  (cytoplasm)
   Genes: YALI1_F05220g [YALI1F05220g] and YALI1_F37714g [YALI1F37714g] and COBRAProtein56 [YALI1B17871g]

15. nicotinamidase, EC 3.5.1.19, 3.5.1.4
   H2O + nicotinamide → ammonium + nicotinate  (cytoplasm)
   Genes: COBRAProtein536 [YALI1A22129g]

16. nicotinamide N-methyltransferase, EC 2.1.1.1, 2.1.1.-
   S-adenosyl-L-methionine + nicotinamide → S-adenosyl-L-homocysteine + 1-methylnicotinamide  (cytoplasm)
   Genes: COBRAProtein537 [YALI1A09408g]

17. ribosylnicotinamide kinase, EC 2.7.1.22
   ATP + nicotinamide ribose → H+_p+1 + ADP + NMN  (cytoplasm)
   Genes: YALI1_B19348g [YALI1B19348g]

18. nicotinamide-nucleotide adenylyltransferase, EC 2.7.7.18, 2.7.7.1
   ATP + NMN → NAD + diphosphate  (cytoplasm)
   Genes: COBRAProtein538 [YALI1E30400g] or YALI1_A20611g [YALI1A20611g]

19. nicotinate riboside kinase, EC 2.7.1.22
   ATP + nicotinate D-ribonucleoside → H+_p+1 + ADP + nicotinate D-ribonucleotide  (cytoplasm)
   Genes: YALI1_B19348g [YALI1B19348g]

Genes: COBRAProtein501, YALI1_E32908g, YALI1_E21312g, YALI1_A21156g, YALI1_B00214g, COBRAProtein536, COBRAProtein537, COBRAProtein538, YALI1_A20611g, YALI1_E08382g, YALI1_F05220g, YALI1_F37714g, COBRAProtein56, YALI1_B19348g, COBRAProtein871, YALI1_C27229g